One subsystem of output_orthofinder_from_UTI89 (PaulineGHG/aucomana), a genome-scale metabolic model of an organism or community that the file does not name: 3 reactions and 6 genes.

reaction | equation | compartment | EC | gene rule | PMID
bifunctional chorismate mutase/prephenate dehydratase | chorismate <=> prephenate | cytosol | - | (SF2660) or (SF2659) | -
bifunctional chorismate mutase/prephenate dehydratase | prephenate + NAD+ => 3-(4-hydroxyphenyl)pyruvate + CO2 + NADH | cytosol | - | SF2660 | -
aromatic-amino-acid aminotransferase | L-tyrosine + 2-oxoglutarate <=> 3-(4-hydroxyphenyl)pyruvate + L-glutamate | cytosol | - | (SF4151) or (SF2366) or (SF2445) or (SF0925) | -

Subsystem: L-tyrosine biosynthesis I